One subsystem of iCN718 strain model 470.771, a genome-scale metabolic model of Acinetobacter baumannii strain 470.771: 11 reactions and 7 genes.

- D-Erythrose 4-phosphate + H2O + Nicotinamide adenine dinucleotide <-> 4-Phospho-D-erythronate + 2 H+ + Nicotinamide adenine dinucleotide - reduced in the cytosol. Erythrose 4-phosphate dehydrogenase (EC 1.2.1.72), encoded by ABAYE2594.
- 4-Phospho-D-erythronate + Nicotinamide adenine dinucleotide <-> H+ + Nicotinamide adenine dinucleotide - reduced + 2-Oxo-3-hydroxy-4-phosphobutanoate in the cytosol. Erythronate 4-phosphate (4per) dehydrogenase (EC 1.1.1.290), encoded by ABAYE0853.
- L-Glutamate + 2-Oxo-3-hydroxy-4-phosphobutanoate <-> 2-Oxoglutarate + O-Phospho-4-hydroxy-L-threonine in the cytosol. O-Phospho-4-hydroxy-L-threonine:2-oxoglutarate aminotransferase (EC 2.6.1.52), encoded by ABAYE0877.
- H2O + O-Phospho-4-hydroxy-L-threonine -> 4-Hydroxy-L-threonine + Phosphate in the cytosol. 4-Hydroxy-L-threonine synthase (EC 4.2.3, 4.2.3.1), encoded by ABAYE3531.
- H+ + Nicotinamide adenine dinucleotide + O-Phospho-4-hydroxy-L-threonine -> 3-Amino-2-oxopropyl phosphate + CO2 + Nicotinamide adenine dinucleotide - reduced in the cytosol. HT44D, encoded by ABAYE0489.
- 3-Amino-2-oxopropyl phosphate + 1-deoxy-D-xylulose 5-phosphate + Nicotinamide adenine dinucleotide -> CO2 + 2 H2O + H+ + Nicotinamide adenine dinucleotide - reduced + Pyridoxine 5'-phosphate + Phosphate in the cytosol. P5PSDP, encoded by ABAYE0945.
- O2 + Pyridoxine 5'-phosphate -> Hydrogen peroxide + Pyridoxal 5'-phosphate in the cytosol. Pyridoxine 5'-phosphate oxidase (EC 1.4.3.5), encoded by ABAYE0168.
- H2O + Pyridoxal 5'-phosphate -> Phosphate + Pyridoxal in the cytosol. Pyridoxal 5-phosphate phosphatase (EC 3.1.3.74), no gene assigned.
- O2 + Pyridoxine <-> Hydrogen peroxide + Pyridoxal in the cytosol. Pyridoxine oxidase (EC 1.1.3.12, 1.4.3.5), encoded by ABAYE0168.
- 2 H2O + Ammonium + 0.5 O2 + Pyridoxal <-> 2 Hydrogen peroxide + Pyridoxamine in the cytosol. Pyridoxal oxidase (EC 1.4.3.5), encoded by ABAYE0168.
- H2O + O2 + Pyridoxamine 5'-phosphate -> Hydrogen peroxide + Ammonium + Pyridoxal 5'-phosphate in the cytosol. Pyridoxamine 5'-phosphate oxidase (EC 1.4.3.5), encoded by ABAYE0168.

Genes: ABAYE2594, ABAYE0853, ABAYE0877, ABAYE3531, ABAYE0168, ABAYE0489, ABAYE0945

Subsystem: Vitamin B6 metabolism